De Novo Triacylglycerol Biosynthesis TG(i-24:0/22:0/i-14:0) (SMP0042789, PW043693)

Organism: Homo sapiens
Category: Metabolic

Summary:
A triglyceride (TG, triacylglycerol, TAG, or triacylglyceride) is an ester derived from glycerol and three fatty acids. Triglycerides are the main constituents of body fat in humans and other animals, as well as vegetable fat. They are also present in the blood to enable the bidirectional transference of adipose fat and blood glucose from the liver, and are a major component of human skin oils. (Wikipedia) De novo biosynthesis of triglycerides is also known as the phosphatidic acid pathway, and it is mainly associated with the liver and adipose tissue. All membrane-localized enzymes are coloured dark green in the image. First, dihydroxyacetone phosphate (or glycerone phosphate) from glycolysis is used by the cytosolic enzyme glycerol-3-phosphate dehydrogenase [NAD(+)] to synthesize sn-glycerol 3-phosphate. Second, the mitochondrial outer membrane enzyme glycerol-3-phosphate acyltransferase esterifies an acyl-group to the sn-1 position of sn-glycerol 3-phosphate to form 1-acyl-sn-glycerol 3-phosphate (lysophosphatidic acid or LPA). The next three steps are localized to the endoplasmic reticulum membrane. The enzyme 1-acyl-sn-glycerol-3-phosphate acyltransferase converts LPA into phosphatidic acid (1,2-diacyl-sn-glycerol 3-phosphate) by esterifying an acyl-group to the sn-2 position of the glycerol backbone. Next, magnesium-dependent phosphatidate phosphatase catalyzes the conversion of phosphatidic acid into diacylglycerol. Last, the enzyme diacylglycerol O-acyltransferase synthesizes triacylglycerol from diacylglycerol and a fatty acyl-CoA.

Reactions and transport:
1. NADH + Dihydroxyacetone phosphate + Hydrogen Ion => NAD + Glycerol 3-phosphate; catalysed by Glycerol-3-phosphate dehydrogenase [NAD(+)], cytoplasmic (GPD1)
2. Isotetracosanoyl-CoA + Glycerol 3-phosphate => Coenzyme A + LPA(i-24:0/0:0); catalysed by Glycerol-3-phosphate acyltransferase 1, mitochondrial (GPAM)
3. LPA(i-24:0/0:0) + Docosanoyl-CoA => Coenzyme A + PA(i-24:0/22:0); catalysed by 1-acyl-sn-glycerol-3-phosphate acyltransferase alpha (AGPAT1)
4. Water + PA(i-24:0/22:0) => DG(i-24:0/22:0/0:0) + Phosphate; catalysed by Phosphatidate phosphatase LPIN1 (LPIN1)
5. DG(i-24:0/22:0/0:0) + Isotetradecanoyl-CoA => Coenzyme A + TG(i-24:0/22:0/i-14:0); catalysed by Diacylglycerol O-acyltransferase 1 (DGAT1)

Linked pathways:
Glycolysis via Dihydroxyacetone phosphate

Proteins:
Glycerol-3-phosphate acyltransferase 1, mitochondrial (GPAM, Q9HCL2); Glycerol-3-phosphate dehydrogenase [NAD(+)], cytoplasmic (GPD1, P21695); 1-acyl-sn-glycerol-3-phosphate acyltransferase alpha (AGPAT1, Q99943); Diacylglycerol O-acyltransferase 1 (DGAT1, O75907); Phosphatidate phosphatase LPIN1 (LPIN1, Q14693)

Metabolites:
Coenzyme A; DG(i-24:0/22:0/0:0); Dihydroxyacetone phosphate; Docosanoyl-CoA; Glycerol 3-phosphate; Hydrogen Ion; Isotetracosanoyl-CoA; Isotetradecanoyl-CoA; LPA(i-24:0/0:0); NAD; NADH; PA(i-24:0/22:0); Phosphate; TG(i-24:0/22:0/i-14:0); Water

References:
PMID 18238778, PMID 21873652, PMID 16214399, PMID 8944226, PMID 24549054, PMID 7772607, PMID 14702039, PMID 17974005